438033.10 (emmamglass/ProbioticsAndWomensHealth): Pentose and glucuronate interconversions
Organism: Ruminococcus gauvreauii
15 reactions and 44 genes.
The model file names no subsystems; reactions are grouped by the subsystem or pathway that their identifiers have in BiGG, VMH, KEGG or MetaCyc, so a group may be only a fragment of its pathway.
Gene identifiers with a prefix, such as ypa:YPA_1997, appear to be sequence matches in KEGG and can belong to other species.

- Xylitol + NAD ⇌ NADH + H+ + D-Lyxulose in the cytosol. 2,3-cis-polyol(DPN) dehydrogenase (C3-5) (EC 1.1.1.9), encoded by ypa:YPA_1997 or ega:AL523_08085 or tsh:Tsac_0218 or psub:Pelsub_P2864 or phei:NCTC12003_03523 or bpro:PMF13cell1_02942 or fpla:A4U99_04395 or ppsc:EHS13_10115 or cale:FDN13_09700 or puf:UFO1_1233 or spoa:EQM13_09640 or bgx:ESN35_05240 or bmet:BMMGA3_07570 or ocn:CUC15_16790 or fpla:A4U99_13685 or rbar:AWN76_005500 or tfr:BR63_08450 or tsa:AciPR4_1062.
- ATP + D-Lyxulose ⇌ ADP + D-Xylulose5-phosphate + H+ in the cytosol. Xylulokinase (EC 2.7.1.17), encoded by cale:FDN13_11850 or emt:CPZ25_001250 or ppsc:EHS13_29675 or cct:CC1_27700.
- L-ribulose-5-phosphate ⇌ D-Xylulose5-phosphate in the cytosol. L-ribulose-5-phosphate 4-epimerase (EC 5.1.3.4), encoded by anr:Ana3638_05540.
- D-Lyxulose ⇌ alpha-D-Lyxose in the cytosol. D-Lyxose aldose-ketose-isomerase (EC 5.3.1.15), encoded by ova:OBV_26850.
- 2,5-Dioxopentanoate + H2O + NADP ⇌ NADPH + 2-Oxoglutarate + 2 H+ in the cytosol. 2,5-dioxopentanoate:NADP+ 5-oxidoreductase (EC 1.2.1.26, 1.2.1.3), encoded by awo:Awo_c33720 or bpro:PMF13cell1_03297.
- alpha-L-Arabinose ⇌ L-Ribulose in the cytosol. L-Arabinose aldose-ketose-isomerase (EC 5.3.1.4), encoded by obt:OPIT5_19130.
- ATP + L-Ribulose ⇌ L-ribulose-5-phosphate + ADP + H+ in the cytosol. ATP:L-ribulose 5-phosphotransferase (EC 2.7.1.16), encoded by lpl:lp_3556.
- L-ribulose-5-phosphate ⇌ L-Xylulose 5-phosphate in the cytosol. Ribulose Phosphate 3 Epimerase (EC 5.-.-.-, 5.1.3.1, 5.1.3.22), encoded by aalg:AREALGSMS7_00440 or sphz:E3D81_03750 or ttf:THTE_3418 or ruk:A4V00_04130 or aht:ANTHELSMS3_04963 or rhoz:GXP67_04630 or sia:M1425_2327 or pnp:IJ22_49080 or add:HUW48_07540 or siy:YG5714_2462.
- beta-D-Xylose + NADP ⇌ D-Xylonolactone + NADPH + H+ in the cytosol. D-xylose:NADP+ 1-oxidoreductase (EC 1.1.1.179), encoded by plen:EIM92_05870 or ppy:PPE_00921 or pste:PSTEL_25630.
- NAD + beta-D-Xylose ⇌ NADH + H+ + D-Xylonolactone in the cytosol. D-xylose:NAD+ 1-oxidoreductase (EC 1.1.1.121), encoded by plen:EIM92_05870 or pste:PSTEL_25630.
- H2O + D-Xylonolactone ⇌ D-Xylonate + H+ in the cytosol. D-Xylonolactone lactonohydrolase (EC 3.1.1.68), encoded by vpe:Varpa_1109.
- alpha-D-Ribulose + ATP ⇌ ADP + H+ + D-Ribulose5-phosphate in the cytosol. ATP:D-ribulose 5-phosphotransferase (EC 2.7.1.16), encoded by lpl:lp_3556.
- 2-keto-3-deoxygluconate + NAD ⇌ 2,5-Diketo-3-deoxy-D-gluconate + NADH + H+ in the cytosol. 2-Dehydro-3-deoxy-D-gluconate:NAD+ 5-oxidoreductase (EC 1.1.1.125, 1.1.1.127), encoded by bmur:ABE28_019250.
- beta-D-Glucuronic acid ⇌ D-Fructuronate in the cytosol. D-glucuronate aldose-ketose-isomerase (EC 5.3.1.12), encoded by djj:COP05_09010.
- galacturonate ⇌ D-Tagaturonate in the cytosol. D-Galacturonate aldose-ketose-isomerase (EC 5.3.1.12), encoded by djj:COP05_09010.

Genes: cale:FDN13_11850, emt:CPZ25_001250, ppsc:EHS13_29675, cct:CC1_27700, aalg:AREALGSMS7_00440, sphz:E3D81_03750, ttf:THTE_3418, ruk:A4V00_04130, aht:ANTHELSMS3_04963, rhoz:GXP67_04630, sia:M1425_2327, pnp:IJ22_49080, add:HUW48_07540, siy:YG5714_2462, ypa:YPA_1997, ega:AL523_08085, tsh:Tsac_0218, psub:Pelsub_P2864, phei:NCTC12003_03523, bpro:PMF13cell1_02942, fpla:A4U99_04395, ppsc:EHS13_10115, cale:FDN13_09700, puf:UFO1_1233, spoa:EQM13_09640, bgx:ESN35_05240, bmet:BMMGA3_07570, ocn:CUC15_16790, fpla:A4U99_13685, rbar:AWN76_005500, tfr:BR63_08450, tsa:AciPR4_1062, awo:Awo_c33720, bpro:PMF13cell1_03297, obt:OPIT5_19130, plen:EIM92_05870, ppy:PPE_00921, pste:PSTEL_25630, lpl:lp_3556, bmur:ABE28_019250, ova:OBV_26850, djj:COP05_09010, vpe:Varpa_1109, anr:Ana3638_05540